Biosynthesis of vancomycin group antibiotics in Lactococcus lactis subsp. lactis IO-1
Subsystem of Path2Models BMID000000142629, a genome-scale metabolic model of Lactococcus lactis subsp. lactis IO-1. It holds 1 reaction and 1 gene.
The model assigns no subsystems; reactions are grouped by the KEGG pathway of their KEGG reaction, so a group may be only a fragment of its pathway. Arrows are two-way because the pipeline did not curate directions.

1. dTDPglucose 4,6-hydro-lyase (MNXR5009_i), EC 4.2.1.46
   H2O + dTDP-4-dehydro-6-deoxy-alpha-D-glucose ⇌ dTDP-alpha-D-glucose  (intracellular)
   Genes: lilo_0161